Pathway: Fructose and mannose metabolism - Francisella philomiragia subsp. philomiragia ATCC 25015 O#319L
KEGG pathway fpt00051
Organism: Francisella philomiragia subsp. philomiragia ATCC 25015 O#319L (Prokaryotes > Bacteria > other Gammaproteobacteria > Francisella)
Genes are placed on KEGG's reference pathway by orthology. The organism may not use every step.
Class: Metabolism > Carbohydrate metabolism

GDP-Man biosynthesis, Fru-6P => GDP-Man (module M01000, complete in this genome)
(1) D-Fructose 6-phosphate <=> D-Mannose 6-phosphate. D-Mannose 6-phosphate <=> D-Fructose 6-phosphate (R00772, EC 5.3.1.8). Catalysed by mannose-6-phosphate isomerase: BZ13_1626.
(2) D-Mannose 6-phosphate <=> D-Mannose 1-phosphate (R01818, EC 5.4.2.8). Catalysed by phosphomannomutase: BZ13_732.
(3) D-Mannose 1-phosphate => GDP-mannose. GTP + D-Mannose 1-phosphate <=> Diphosphate + GDP-mannose (R00885, EC 2.7.7.13). Catalysed by mannose-1-phosphate guanylyltransferase: BZ13_757.

GDP-L-Fuc biosynthesis, GDP-Man => GDP-L-Fuc (module M01016, complete in this genome)
(1) GDP-mannose => GDP-4-dehydro-6-deoxy-D-mannose. GDP-mannose <=> GDP-4-dehydro-6-deoxy-D-mannose + H2O (R00888, EC 4.2.1.47). Catalysed by GDPmannose 4,6-dehydratase: gmd (BZ13_756).
(2) GDP-4-dehydro-6-deoxy-D-mannose => GDP-L-fucose. GDP-L-fucose + NADP+ <=> GDP-4-dehydro-6-deoxy-D-mannose + NADPH + H+ (R05692, EC 1.1.1.271). Catalysed by GDP-L-fucose synthase: BZ13_754.

Further reactions
D-Fructose => D-Fructose 6-phosphate. ATP + D-Fructose <=> ADP + D-Fructose 6-phosphate (R00760, EC 2.7.1.4). Catalysed by fructokinase: BZ13_1897.
D-Fructose 1,6-bisphosphate => D-Fructose 6-phosphate. D-Fructose 1,6-bisphosphate + H2O <=> D-Fructose 6-phosphate + Orthophosphate (R00762, EC 3.1.3.11). Catalysed by fructose-1,6-bisphosphatase II: glpX (BZ13_1503).
D-Fructose 1,6-bisphosphate <=> D-Glyceraldehyde 3-phosphate. D-Fructose 1,6-bisphosphate <=> Glycerone phosphate + D-Glyceraldehyde 3-phosphate (R01068, EC 4.1.2.13). Catalysed by fructose-bisphosphate aldolase, class II: fba (BZ13_637).
D-Glyceraldehyde 3-phosphate <=> Glycerone phosphate (R01015, EC 5.3.1.1). Catalysed by triosephosphate isomerase (TIM): tpiA (BZ13_1052).
D-Fructose 1-phosphate <=> Glycerone phosphate + D-Glyceraldehyde (R02568, EC 4.1.2.13). Catalysed by fructose-bisphosphate aldolase, class II: fba.

Modules complete in this genome
GDP-L-Fuc biosynthesis, GDP-Man => GDP-L-Fuc (M01016)
GDP-Man biosynthesis, Fru-6P => GDP-Man (M01000)
